Glycine, serine, alanine, and threonine metabolism in Acidaminococcus sp BV3L6
Subsystem of AGORA2 Acidaminococcus sp BV3L6, a genome-scale metabolic model of Acidaminococcus sp BV3L6, version 2.01. It holds 11 reactions and 16 genes.

1. aspartate kinase, irreversible (ASPKi)
   L-aspartate + ATP => 4-Phospho-L-aspartate + ADP  (cytosol)
   Genes: HMPREF1246_RS04090

2. aspartate-semialdehyde dehydrogenase (ASAD), EC 1.2.1.11
   L-Aspartate 4-semialdehyde + NADP+ + phosphate <=> 4-Phospho-L-aspartate + H+ + NADPH  (cytosol)
   Genes: HMPREF1246_RS04095
   MetaNetX MNXR832

3. glycine-cleavage complex (GCCc), EC 1.8.1.4
   Dihydrolipolprotein + NAD+ => H+ + Lipoylprotein + NADH  (cytosol)
   Genes: HMPREF1246_RS07440
   MetaNetX MNXR2572

4. homoserine dehydrogenase (NADH) (HSDx), EC 1.1.1.3
   L-homoserine + NAD+ <=> L-Aspartate 4-semialdehyde + H+ + NADH  (cytosol)
   Genes: HMPREF1246_RS03005
   MetaNetX MNXR3044

5. homoserine dehydrogenase (NADPH) (HSDy), EC 1.1.1.3
   L-homoserine + NADP+ <=> L-Aspartate 4-semialdehyde + H+ + NADPH  (cytosol)
   Genes: HMPREF1246_RS03005
   MetaNetX MNXR3045

6. homoserine kinase (HSK), EC 2.7.1.39
   ATP + L-homoserine => ADP + H+ + O-phosphonato-L-homoserine(2-)  (cytosol)
   Genes: HMPREF1246_RS03000
   Rhea 13988; KEGG R01771; MetaNetX MNXR100737

7. Threonine Synthase (THRS), EC 4.2.3.1
   H2O + O-phosphonato-L-homoserine(2-) => phosphate + L-threonine  (cytosol)
   Genes: HMPREF1246_RS07845
   KEGG R01466; MetaNetX MNXR104846

8. Threonine Aldolase (THRAr), EC 4.1.2.5
   L-threonine <=> Acetaldehyde + Glycine  (cytosol)
   Genes: HMPREF1246_RS09325
   MetaNetX MNXR5055

9. L-Threonine Deaminase (THRD_L), EC 4.3.1.19
   L-threonine => 2-Oxobutanoate + Ammonium  (cytosol)
   Genes: HMPREF1246_RS06440
   KEGG R00996; MetaNetX MNXR104714

10. 3-Phospho-D-glycerateNAD+ 2-oxidoreductase (PGCDr), EC 1.1.1.95
   3-Phospho-D-glycerate + NAD+ <=> 3-phosphonatooxypyruvate(3-) + H+ + NADH  (cytosol)
   Genes: HMPREF1246_RS06100 or HMPREF1246_RS09080 or HMPREF1246_RS09680 or HMPREF1246_RS05635 or HMPREF1246_RS09665 or HMPREF1246_RS08540 or HMPREF1246_RS00995
   MetaNetX MNXR4184

11. Phosphoserine Transaminase (PSERT), EC 2.6.1.52
   3-phosphonatooxypyruvate(3-) + L-glutamate => 2-Oxoglutarate + O-Phospho-L-serine  (cytosol)
   Genes: HMPREF1246_RS00865
   Rhea 14332; KEGG R04173; MetaNetX MNXR103225